Organism: Rattus norvegicus
Category: Metabolic
Propagated by homology from PW025973

Description
A triglyceride (TG, triacylglycerol, TAG, or triacylglyceride) is an ester derived from glycerol and three fatty acids. Triglycerides are the main constituents of body fat in humans and other animals, as well as vegetable fat. They are also present in the blood to enable the bidirectional transference of adipose fat and blood glucose from the liver, and are a major component of human skin oils. (Wikipedia) De novo biosynthesis of triglycerides is also known as the phosphatidic acid pathway, and it is mainly associated with the liver and adipose tissue. All membrane-localized enzymes are coloured dark green in the image. First, dihydroxyacetone phosphate (or glycerone phosphate) from glycolysis is used by the cytosolic enzyme glycerol-3-phosphate dehydrogenase [NAD(+)] to synthesize sn-glycerol 3-phosphate. Second, the mitochondrial outer membrane enzyme glycerol-3-phosphate acyltransferase esterifies an acyl-group to the sn-1 position of sn-glycerol 3-phosphate to form 1-acyl-sn-glycerol 3-phosphate (lysophosphatidic acid or LPA). The next three steps are localized to the endoplasmic reticulum membrane. The enzyme 1-acyl-sn-glycerol-3-phosphate acyltransferase converts LPA into phosphatidic acid (1,2-diacyl-sn-glycerol 3-phosphate) by esterifying an acyl-group to the sn-2 position of the glycerol backbone. Next, magnesium-dependent phosphatidate phosphatase catalyzes the conversion of phosphatidic acid into diacylglycerol. Last, the enzyme diacylglycerol O-acyltransferase synthesizes triacylglycerol from diacylglycerol and a fatty acyl-CoA.

Reactions among these elements
1. Dihydroxyacetone phosphate + NADH => Glycerol 3-phosphate + NAD; catalyst: Glycerol-3-phosphate dehydrogenase [NAD(+)], cytoplasmic
2. Docosadienoyl-CoA + Glycerol 3-phosphate => Coenzyme A + LysoPA(22:2(13Z,16Z)/0:0); catalyst: Glycerol-3-phosphate acyltransferase (Gpat2)
3. LysoPA(22:2(13Z,16Z)/0:0) + Erucoyl-CoA => Coenzyme A + PA(22:2(13Z,16Z)/22:1(13Z)); catalyst: 1-Acyl-sn-glycerol-3-phosphate acyltransferase
4. PA(22:2(13Z,16Z)/22:1(13Z)) + Water => DG(22:2(13Z,16Z)/22:1(13Z)/0:0) + Phosphate; catalyst: Phosphatidate phosphatase
5. DG(22:2(13Z,16Z)/22:1(13Z)/0:0) + Eicosatetraenoyl-CoA => TG(22:2(13Z,16Z)/22:1(13Z)/20:4(8Z,11Z,14Z,17Z)) + Coenzyme A; catalyst: Diacylglycerol O-acyltransferase

Proteins
Glycerol-3-phosphate dehydrogenase [NAD(+)], cytoplasmic (Gpd1, Q5I0F4)

Metabolites
Coenzyme A; DG(22:2(13Z,16Z)/22:1(13Z)/0:0); Dihydroxyacetone phosphate; Docosadienoyl-CoA; Eicosatetraenoyl-CoA; Erucoyl-CoA; Glycerol 3-phosphate; Hydrogen Ion; LysoPA(22:2(13Z,16Z)/0:0); NAD; NADH; PA(22:2(13Z,16Z)/22:1(13Z)); Phosphate; TG(22:2(13Z,16Z)/22:1(13Z)/20:4(8Z,11Z,14Z,17Z)); Water

Pathway: De Novo Triacylglycerol Biosynthesis TG(22:2(13Z,16Z)/22:1(13Z)/20:4(8Z,11Z,14Z,17Z)) (PW175314)